A KEGG organism pathway
Organism: Actibacterium sp. EMB200-NS6 (Prokaryotes > Bacteria > Alphaproteobacteria > Actibacterium)
Genes are placed on KEGG's reference pathway by orthology. The organism may not use every step.
Only part of this genome's gene assignments is listed here.

## Reaction sequence 1
1) Benzoate => (1R,6S)-1,6-Dihydroxycyclohexa-2,4-diene-1-carboxylate. Benzoate + NADH + H+ + Oxygen <=> (1R,6S)-1,6-Dihydroxycyclohexa-2,4-diene-1-carboxylate + NAD+ (R05621, EC 1.14.12.10). Catalysed by benzoate/toluate 1,2-dioxygenase subunit beta: TQ29_16480.
2) (1R,6S)-1,6-Dihydroxycyclohexa-2,4-diene-1-carboxylate => Catechol. (1R,6S)-1,6-Dihydroxycyclohexa-2,4-diene-1-carboxylate + NAD+ <=> Catechol + NADH + CO2 + H+ (R00813, EC 1.3.1.25). Catalysed by dihydroxycyclohexadiene carboxylate dehydrogenase: benD (TQ29_16490).
3) New starting compound: Toluate => cis-1,2-Dihydroxy-4-methylcyclohexa-3,5-diene-1-carboxylate. Toluate + Oxygen + NADH + H+ <=> cis-1,2-Dihydroxy-4-methylcyclohexa-3,5-diene-1-carboxylate + NAD+ (R05290, EC 1.14.12.-). Catalysed by benzoate/toluate 1,2-dioxygenase subunit beta: TQ29_16480.
4) cis-1,2-Dihydroxy-4-methylcyclohexa-3,5-diene-1-carboxylate => 4-Methylcatechol. cis-1,2-Dihydroxy-4-methylcyclohexa-3,5-diene-1-carboxylate + NAD+ <=> 4-Methylcatechol + CO2 + NADH + H+ (R05292, EC 1.3.1.67). Catalysed by dihydroxycyclohexadiene carboxylate dehydrogenase: benD.
5) New starting compound: o-Toluate => 1,2-Dihydroxy-6-methylcyclohexa-3,5-dienecarboxylate. o-Toluate + Oxygen + NADH + H+ <=> 1,2-Dihydroxy-6-methylcyclohexa-3,5-dienecarboxylate + NAD+ (R05428, EC 1.14.12.-). Catalysed by benzoate/toluate 1,2-dioxygenase subunit beta: TQ29_16480.
6) 1,2-Dihydroxy-6-methylcyclohexa-3,5-dienecarboxylate => 2,3-Dihydroxytoluene. 1,2-Dihydroxy-6-methylcyclohexa-3,5-dienecarboxylate + NAD+ <=> 2,3-Dihydroxytoluene + NADH + CO2 + H+ (R05314, EC 1.3.1.68). Catalysed by dihydroxycyclohexadiene carboxylate dehydrogenase: benD.
7) New starting compound: m-Methylbenzoate => 1,6-Dihydroxy-5-methylcyclohexa-2,4-dienecarboxylate. m-Methylbenzoate + NADH + Oxygen + H+ <=> 1,6-Dihydroxy-5-methylcyclohexa-2,4-dienecarboxylate + NAD+ (R05665, EC 1.14.12.-). Catalysed by benzoate/toluate 1,2-dioxygenase subunit beta: TQ29_16480.
8) 1,6-Dihydroxy-5-methylcyclohexa-2,4-dienecarboxylate => 2,3-Dihydroxytoluene. 1,6-Dihydroxy-5-methylcyclohexa-2,4-dienecarboxylate + NAD+ <=> 2,3-Dihydroxytoluene + CO2 + NADH + H+ (R05309, EC 1.3.1.-). Catalysed by dihydroxycyclohexadiene carboxylate dehydrogenase: benD.

## Reaction sequence 2 (genes listed for only part of it)
1) trans-Cinnamate => cis-3-(3-Carboxyethenyl)-3,5-cyclohexadiene-1,2-diol. trans-Cinnamate + Oxygen + NADH + H+ <=> cis-3-(3-Carboxyethenyl)-3,5-cyclohexadiene-1,2-diol + NAD+ (R06783, EC 1.14.12.19). Catalysed by 3-phenylpropionate/trans-cinnamate dioxygenase ferredoxin reductase component: TQ29_01480, TQ29_05655, TQ29_19095.
2) cis-3-(3-Carboxyethenyl)-3,5-cyclohexadiene-1,2-diol => trans-2,3-Dihydroxycinnamate. Reaction R06785.
3) From the substrate of step 1: trans-Cinnamate => trans-3-Hydroxycinnamate. Reaction R06781.
4) trans-3-Hydroxycinnamate => trans-2,3-Dihydroxycinnamate. trans-3-Hydroxycinnamate + Oxygen + NADH + H+ <=> trans-2,3-Dihydroxycinnamate + H2O + NAD+ (R06787, EC 1.14.13.127). Catalysed by 3-(3-hydroxy-phenyl)propionate hydroxylase: TQ29_16145.
5) trans-2,3-Dihydroxycinnamate => 2-Hydroxy-6-ketononatrienedioate. Reaction R06788.
6) 2-Hydroxy-6-ketononatrienedioate => 2-Hydroxy-2,4-pentadienoate. Reaction R06789.
7) 2-Hydroxy-2,4-pentadienoate => 4-Hydroxy-2-oxopentanoate. 2-Hydroxy-2,4-pentadienoate + H2O <=> 4-Hydroxy-2-oxopentanoate (R02601, EC 4.2.1.80). Catalysed by 2-keto-4-pentenoate hydratase: TQ29_16135, TQ29_16180.
8) 4-Hydroxy-2-oxopentanoate => Acetaldehyde. Acetaldehyde + Pyruvate <=> 4-Hydroxy-2-oxopentanoate (R00750, EC 4.1.3.39). Catalysed by 4-hydroxy 2-oxovalerate aldolase: TQ29_16125, TQ29_16170.
9) Acetaldehyde => Acetyl-CoA. Acetaldehyde + CoA + NAD+ <=> Acetyl-CoA + NADH + H+ (R00228, EC 1.2.1.10). Catalysed by acetaldehyde dehydrogenase: TQ29_16130, TQ29_16175.

## Reaction sequence 3 (genes listed for only part of it)
1) Catechol => cis,cis-Muconate. Catechol + Oxygen <=> cis,cis-Muconate (R00817, EC 1.13.11.1). Catalysed by catechol 1,2-dioxygenase: TQ29_16525.
2) cis,cis-Muconate <=> (S)-5-Oxo-2,5-dihydrofuran-2-acetate (R06989, EC 5.5.1.1). Catalysed by muconate cycloisomerase: TQ29_16470.
3) (S)-5-Oxo-2,5-dihydrofuran-2-acetate => 2-Oxo-2,3-dihydrofuran-5-acetate. Reaction R06990.
4) 2-Oxo-2,3-dihydrofuran-5-acetate => 3-Oxoadipate. 2-Oxo-2,3-dihydrofuran-5-acetate + H2O <=> 3-Oxoadipate (R02991, EC 3.1.1.24). Catalysed by 3-oxoadipate enol-lactonase: TQ29_05780.

## Further reactions
* Catechol => 2-Hydroxymuconate semialdehyde. Catechol + Oxygen <=> 2-Hydroxymuconate semialdehyde (R00816, EC 1.13.11.2). Catalysed by catechol 2,3-dioxygenase: TQ29_19100; catechol 2,3-dioxygenase: TQ29_02580.
* 4-Methylcatechol => 2-Hydroxy-5-methyl-cis,cis-muconic semialdehyde. 4-Methylcatechol + Oxygen <=> 2-Hydroxy-5-methyl-cis,cis-muconic semialdehyde (R05295, EC 1.13.11.2). Catalysed by catechol 2,3-dioxygenase: TQ29_19100; catechol 2,3-dioxygenase: TQ29_02580.
* Biphenyl => cis-2,3-Dihydro-2,3-dihydroxybiphenyl. Biphenyl + Oxygen + NADH + H+ <=> cis-2,3-Dihydro-2,3-dihydroxybiphenyl + NAD+ (R05263, EC 1.14.12.18). Catalysed by biphenyl 2,3-dioxygenase subunit alpha: TQ29_19170; biphenyl 2,3-dioxygenase subunit beta: TQ29_19175; biphenyl 2,3-dioxygenase ferredoxin component: TQ29_19180.
* Biphenyl => cis-2,3-Dihydro-2,3-dihydroxybiphenyl. Biphenyl + Oxygen + NADPH + H+ <=> cis-2,3-Dihydro-2,3-dihydroxybiphenyl + NADP+ (R05264, EC 1.14.12.18). Catalysed by biphenyl 2,3-dioxygenase subunit alpha: TQ29_19170; biphenyl 2,3-dioxygenase subunit beta: TQ29_19175; biphenyl 2,3-dioxygenase ferredoxin component: TQ29_19180.
* cis-2,3-Dihydro-2,3-dihydroxybiphenyl => Biphenyl-2,3-diol. cis-2,3-Dihydro-2,3-dihydroxybiphenyl + NAD+ <=> Biphenyl-2,3-diol + NADH + H+ (R05239, EC 1.3.1.56). Catalysed by cis-2,3-dihydrobiphenyl-2,3-diol dehydrogenase: TQ29_19185.
* 4-Chlorobiphenyl => cis-2,3-Dihydro-2,3-dihydroxy-4'-chlorobiphenyl. 4-Chlorobiphenyl + Oxygen + NADH + H+ <=> cis-2,3-Dihydro-2,3-dihydroxy-4'-chlorobiphenyl + NAD+ (R05261, EC 1.14.12.18). Catalysed by biphenyl 2,3-dioxygenase subunit alpha: TQ29_19170; biphenyl 2,3-dioxygenase subunit beta: TQ29_19175; biphenyl 2,3-dioxygenase ferredoxin component: TQ29_19180.
* 4-Chlorobiphenyl => cis-2,3-Dihydro-2,3-dihydroxy-4'-chlorobiphenyl. 4-Chlorobiphenyl + Oxygen + NADPH + H+ <=> cis-2,3-Dihydro-2,3-dihydroxy-4'-chlorobiphenyl + NADP+ (R05262, EC 1.14.12.18). Catalysed by biphenyl 2,3-dioxygenase subunit alpha: TQ29_19170; biphenyl 2,3-dioxygenase subunit beta: TQ29_19175; biphenyl 2,3-dioxygenase ferredoxin component: TQ29_19180.
* cis-2,3-Dihydro-2,3-dihydroxy-4'-chlorobiphenyl => 2,3-Dihydroxy-4'-chlorobiphenyl. cis-2,3-Dihydro-2,3-dihydroxy-4'-chlorobiphenyl + NAD+ <=> 2,3-Dihydroxy-4'-chlorobiphenyl + NADH + H+ (R05241, EC 1.3.1.56). Catalysed by cis-2,3-dihydrobiphenyl-2,3-diol dehydrogenase: TQ29_19185.
* Benzylsuccinate => Benzylsuccinyl-CoA. Benzylsuccinate + Succinyl-CoA <=> Benzylsuccinyl-CoA + Succinate (R05588, EC 2.8.3.15). Catalysed by benzylsuccinate CoA-transferase BbsF subunit: TQ29_05735.
* 2-Hydroxychromene-2-carboxylate => trans-o-Hydroxybenzylidenepyruvate. trans-o-Hydroxybenzylidenepyruvate <=> 2-Hydroxychromene-2-carboxylate (R05137, EC 5.99.1.4). Catalysed by 2-hydroxychromene-2-carboxylate isomerase: TQ29_19105.
* trans-o-Hydroxybenzylidenepyruvate => Salicylaldehyde. Salicylaldehyde + Pyruvate <=> trans-o-Hydroxybenzylidenepyruvate + H2O (R05136, EC 4.1.2.45). Catalysed by trans-o-hydroxybenzylidenepyruvate hydratase-aldolase: TQ29_19110.
* 5-Carboxymethyl-2-hydroxymuconate <=> 5-Carboxy-2-oxohept-3-enedioate (R04379, EC 5.3.3.10). Catalysed by 5-carboxymethyl-2-hydroxymuconate isomerase: TQ29_15125.
* Phthalate => cis-4,5-Dihydroxycyclohexa-1(6),2-diene-1,2-dicarboxylate. Phthalate + Oxygen + NADH + H+ <=> cis-4,5-Dihydroxycyclohexa-1(6),2-diene-1,2-dicarboxylate + NAD+ (R03630, EC 1.14.12.7). Catalysed by phthalate 4,5-dioxygenase: TQ29_05745.
* 4-Methylcatechol => 3-Methyl-cis,cis-hexadienedioate. 4-Methylcatechol + Oxygen <=> 3-Methyl-cis,cis-hexadienedioate (R05299, EC 1.13.11.1). Catalysed by catechol 1,2-dioxygenase: TQ29_16525.
* 3-Methyl-cis,cis-hexadienedioate <=> 3-Methylmuconolactone (R09229, EC 5.5.1.1). Catalysed by muconate cycloisomerase: TQ29_16470.
* Toluate => cis-1,2-Dihydroxy-4-methylcyclohexa-3,5-diene-1-carboxylate. Toluate + Oxygen + NADPH + H+ <=> cis-1,2-Dihydroxy-4-methylcyclohexa-3,5-diene-1-carboxylate + NADP+ (R05291, EC 1.14.12.-). Catalysed by benzoate/toluate 1,2-dioxygenase subunit beta: TQ29_16480.
* cis-1,2-Dihydroxy-4-methylcyclohexa-3,5-diene-1-carboxylate => 4-Methylcatechol. cis-1,2-Dihydroxy-4-methylcyclohexa-3,5-diene-1-carboxylate + NADP+ <=> 4-Methylcatechol + CO2 + NADPH + H+ (R05293, EC 1.3.1.67). Catalysed by dihydroxycyclohexadiene carboxylate dehydrogenase: benD.
* 3,4-Dihydroxybenzoate => 3-Carboxy-cis,cis-muconate. 3,4-Dihydroxybenzoate + Oxygen <=> 3-Carboxy-cis,cis-muconate (R01631, EC 1.13.11.3). Catalysed by protocatechuate 3,4-dioxygenase, alpha subunit: TQ29_05795; protocatechuate 3,4-dioxygenase, beta subunit: TQ29_05790.
* 3-Carboxy-cis,cis-muconate => 2-Carboxy-2,5-dihydro-5-oxofuran-2-acetate. 2-Carboxy-2,5-dihydro-5-oxofuran-2-acetate <=> 3-Carboxy-cis,cis-muconate (R03307, EC 5.5.1.2). Catalysed by 3-carboxy-cis,cis-muconate cycloisomerase: TQ29_05805.
* 2-Carboxy-2,5-dihydro-5-oxofuran-2-acetate => 2-Oxo-2,3-dihydrofuran-5-acetate. 2-Carboxy-2,5-dihydro-5-oxofuran-2-acetate <=> 2-Oxo-2,3-dihydrofuran-5-acetate + CO2 (R03470, EC 4.1.1.44). Catalysed by 4-carboxymuconolactone decarboxylase: TQ29_05785, TQ29_06385, TQ29_17625.
* 4-Hydroxybenzoate => 3,4-Dihydroxybenzoate. 4-Hydroxybenzoate + Oxygen + NADPH + H+ <=> 3,4-Dihydroxybenzoate + NADP+ + H2O (R01298, EC 1.14.13.2). Catalysed by p-hydroxybenzoate 3-monooxygenase: TQ29_16550.
* Benzoate => (1R,6S)-1,6-Dihydroxycyclohexa-2,4-diene-1-carboxylate. Benzoate + NADPH + H+ + Oxygen <=> (1R,6S)-1,6-Dihydroxycyclohexa-2,4-diene-1-carboxylate + NADP+ (R05622, EC 1.14.12.10). Catalysed by benzoate/toluate 1,2-dioxygenase subunit beta: TQ29_16480.
* 2,3-Dihydroxytoluene => 2-Hydroxy-6-keto-2,4-heptadienoate. 2,3-Dihydroxytoluene + Oxygen <=> 2-Hydroxy-6-keto-2,4-heptadienoate (R04089, EC 1.13.11.2). Catalysed by catechol 2,3-dioxygenase: TQ29_19100; catechol 2,3-dioxygenase: TQ29_02580.
* Cyclohexanol => Cyclohexanone. Cyclohexanone + NADH + H+ <=> Cyclohexanol + NAD+ (R02229, EC 1.1.1.163). Catalysed by cyclopentanol dehydrogenase: TQ29_18920.
* Cyclohexanone => epsilon-Caprolactone. Cyclohexanone + Oxygen + NADPH + H+ <=> epsilon-Caprolactone + NADP+ + H2O (R02231, EC 1.14.13.22). Catalysed by cyclohexanone monooxygenase: TQ29_18925.
* epsilon-Caprolactone => 6-Hydroxyhexanoic acid. epsilon-Caprolactone + H2O <=> 6-Hydroxyhexanoic acid (R03751, EC 3.1.1.83). Catalysed by epsilon-lactone hydrolase: TQ29_02625, TQ29_18790, TQ29_18930.
* 4-Hydroxyphenylacetate => 3,4-Dihydroxyphenylacetate. 4-Hydroxyphenylacetate + Oxygen + NADH + H+ <=> 3,4-Dihydroxyphenylacetate + NAD+ + H2O (R02698, EC 1.14.14.9). Catalysed by 4-hydroxyphenylacetate 3-monooxygenase: TQ29_11625, TQ29_16040.
* 3-Hydroxy-5,9,17-trioxo-4,5:9,10-disecoandrosta-1(10),2-dien-4-oate => 3-[(3aS,4S,7aS)-7a-Methyl-1,5-dioxo-octahydro-1H-inden-4-yl]propanoate. 3-Hydroxy-5,9,17-trioxo-4,5:9,10-disecoandrosta-1(10),2-dien-4-oate + H2O <=> 3-[(3aS,4S,7aS)-7a-Methyl-1,5-dioxo-octahydro-1H-inden-4-yl]propanoate + (2Z,4Z)-2-Hydroxyhexa-2,4-dienoate (R09883, EC 3.7.1.17). Catalysed by 4,5:9,10-diseco-3-hydroxy-5,9,17-trioxoandrosta-1(10),2-diene-4-oate hydrolase: TQ29_16150.
* 3-Vinylcatechol => 2-Hydroxy-6-oxoocta-2,4,7-trienoate. 3-Vinylcatechol + Oxygen <=> 2-Hydroxy-6-oxoocta-2,4,7-trienoate (R05404, EC 1.13.11.2). Catalysed by catechol 2,3-dioxygenase: TQ29_19100; catechol 2,3-dioxygenase: TQ29_02580.
* Ethylbenzene => cis-1,2-Dihydro-3-ethylcatechol. Ethylbenzene + Oxygen + NADH + H+ <=> cis-1,2-Dihydro-3-ethylcatechol + NAD+ (R05440, EC 1.14.12.-). Catalysed by ethylbenzene dioxygenase subunit alpha: TQ29_16200.
* 1,1-Dichloro-2,2-bis(4-chlorophenyl)ethylene => cis-3-[2,2-Dichloro-1-(4-chlorophenyl)vinyl]-6-chlorocyclohexa-3,5-diene-1,2-diol. 1,1-Dichloro-2,2-bis(4-chlorophenyl)ethylene + NADH + H+ + Oxygen <=> cis-3-[2,2-Dichloro-1-(4-chlorophenyl)vinyl]-6-chlorocyclohexa-3,5-diene-1,2-diol + NAD+ (R05475, EC 1.14.12.-). Catalysed by biphenyl 2,3-dioxygenase subunit alpha: TQ29_19170; biphenyl 2,3-dioxygenase subunit beta: TQ29_19175; biphenyl 2,3-dioxygenase ferredoxin component: TQ29_19180.
* (4R,7R)-4-Isopropenyl-7-methyl-2-oxo-oxepanone => (3R)-6-Hydroxy-3-isopropenyl-heptanoate. (4R,7R)-4-Isopropenyl-7-methyl-2-oxo-oxepanone + H2O <=> (3R)-6-Hydroxy-3-isopropenyl-heptanoate (R06390, EC 3.1.1.83). Catalysed by epsilon-lactone hydrolase: TQ29_02625, TQ29_18790, TQ29_18930.
* 3-(3-Hydroxyphenyl)propanoic acid => 3-(2,3-Dihydroxyphenyl)propanoate. 3-(3-Hydroxyphenyl)propanoic acid + Oxygen + NADH + H+ <=> 3-(2,3-Dihydroxyphenyl)propanoate + H2O + NAD+ (R06786, EC 1.14.13.127). Catalysed by 3-(3-hydroxy-phenyl)propionate hydroxylase: TQ29_16145.
* Phenylpropanoate => cis-3-(Carboxy-ethyl)-3,5-cyclo-hexadiene-1,2-diol. Phenylpropanoate + Oxygen + NADH + H+ <=> cis-3-(Carboxy-ethyl)-3,5-cyclo-hexadiene-1,2-diol + NAD+ (R06782, EC 1.14.12.19). Catalysed by 3-phenylpropionate/trans-cinnamate dioxygenase ferredoxin reductase component: TQ29_01480, TQ29_05655, TQ29_19095.
* 1-Hydroxymethylnaphthalene => 1-Naphthaldehyde. 1-Hydroxymethylnaphthalene + NAD+ <=> 1-Naphthaldehyde + NADH + H+ (R06917, EC 1.1.1.1). Catalysed by S-(hydroxymethyl)glutathione dehydrogenase / alcohol dehydrogenase: TQ29_04545; alcohol dehydrogenase, propanol-preferring: TQ29_18910.
* (2-Naphthyl)methanol => 2-Naphthaldehyde. (2-Naphthyl)methanol + NAD+ <=> 2-Naphthaldehyde + NADH + H+ (R06927, EC 1.1.1.1). Catalysed by S-(hydroxymethyl)glutathione dehydrogenase / alcohol dehydrogenase: TQ29_04545; alcohol dehydrogenase, propanol-preferring: TQ29_18910.
* 2-Fluorobenzoate => 6-Fluorocyclohexadiene-cis,cis-1,2-diol-1-carboxylate. 2-Fluorobenzoate + NADH + H+ + Oxygen <=> 6-Fluorocyclohexadiene-cis,cis-1,2-diol-1-carboxylate + NAD+ (R08101, EC 1.14.12.10). Catalysed by benzoate/toluate 1,2-dioxygenase subunit beta: TQ29_16480.
* 3-Fluorobenzoate => 5-Fluorocyclohexadiene-cis,cis-1,2-diol-1-carboxylate. 3-Fluorobenzoate + NADH + H+ + Oxygen <=> 5-Fluorocyclohexadiene-cis,cis-1,2-diol-1-carboxylate + NAD+ (R08109, EC 1.14.12.10). Catalysed by benzoate/toluate 1,2-dioxygenase subunit beta: TQ29_16480.
* 5-Fluorocyclohexadiene-cis,cis-1,2-diol-1-carboxylate => 4-Fluorocatechol. 5-Fluorocyclohexadiene-cis,cis-1,2-diol-1-carboxylate + NAD+ <=> 4-Fluorocatechol + NADH + CO2 + H+ (R08112, EC 1.3.1.25). Catalysed by dihydroxycyclohexadiene carboxylate dehydrogenase: benD.
* 4-Fluorobenzoate => 4-Fluorocyclohexadiene-cis,cis-1,2-diol-1-carboxylate. 4-Fluorobenzoate + NADH + H+ + Oxygen <=> 4-Fluorocyclohexadiene-cis,cis-1,2-diol-1-carboxylate + NAD+ (R08110, EC 1.14.12.10). Catalysed by benzoate/toluate 1,2-dioxygenase subunit beta: TQ29_16480.
* 4-Fluorocyclohexadiene-cis,cis-1,2-diol-1-carboxylate => 4-Fluorocatechol. 4-Fluorocyclohexadiene-cis,cis-1,2-diol-1-carboxylate + NAD+ <=> 4-Fluorocatechol + NADH + CO2 + H+ (R08113, EC 1.3.1.25). Catalysed by dihydroxycyclohexadiene carboxylate dehydrogenase: benD.

This pathway is Degradation of aromatic compounds - Actibacterium sp. EMB200-NS6.
KEGG pathway con01220
Class: Pathway map

Microorganisms are known to be capable of degrading diverse chemical substances including man-made chemicals in the environment that are mostly aromatic compounds. This diagram illustrates combination patterns of reaction modules for biodegradation of aromatic compounds, consisting of three main types of ring dihydroxylation modules, followed by meta- or ortho-cleavage modules, together with an optional preprocessing module for converting methyl group to carboxyl group on the aromatic ring.
